tmpcompute (MatheusAmorim7/archivesforfastcore), a genome-scale metabolic model of an organism or community that the file does not name: subsystems with one or two reactions
The model file names no subsystems; reactions are grouped by the subsystem or pathway that their identifiers have in BiGG, VMH, KEGG or MetaCyc, so a group may be only a fragment of its pathway.

1. r0010
   2 H2O2(c) => O2(c) + 2 H2O(c)  (cyto)
Subsystem: ROS Detoxification

1. r0060
   Serine(c) => Pyruvate(c) + NH3(c)  (cyto)
2. L-Serine hydro-lyase (adding homocysteine) Glycine, serine and threonine metabolism EC:4.2.1.22
   Serine(c) + H2S(c) => Cysteine(c) + H2O(c)  (cyto)
Subsystem: Methionine and cysteine metabolism

1. 2-Oxoglutaramate amidohydrolase Glutamate metabolism EC:3.5.1.3, EC 3.5.1.111
   2-Oxoglutaramate(c) + H2O(c) => AKG(c) + NH3(c)  (cyto)
2. r0127
   H2O(c) + Asparagine(c) => Aspartate(c) + NH3(c)  (cyto)
Subsystem: Alanine and Aspartate Metabolism

1. L-Arginine, NADPH:Oxygen Oxidoreductase (Nitric-Oxide-Forming)
   Arginine(c) + 2 O2(c) + NADPH(c) <=> NO(c) + Citrulline(c) + 2 H2O(c) + NADP+(c)  (cyto)
Subsystem: Arginine and proline metabolism

1. UTP:D-fructose-6-phosphate 1-phosphotransferase EC:2.7.1.11
   UTP(c) + Fructose-6P(c) => UDP(c) + Fructose-1,6PP(c)  (cyto)
2. r0612
   ATP(p) + (R)-5-Phosphomevalonate(p) <=> ADP(p) + (R)-5-Diphosphomevalonate(p)  (peroxy)
Subsystem: Fructose and mannose metabolism

1. L-Cysteine L-homocysteine-lyase (deaminating) Cysteine metabolism EC:4.4.1.1
   Cysteine(c) + H2O(c) <=> Pyruvate(c) + H2S(c) + NH3(c)  (cyto)
2. 3-Mercaptopyruvate:cyanide sulfurtransferase Cysteine metabolism EC:2.8.1.2
   Mercaptopyruvate(c) + Sulfite(c) => Pyruvate(c) + H2S2O3(c)  (cyto)
Subsystem: Cysteine Metabolism

1. Sn-Glycerol-3-Phosphate: (Acceptor) 2-Oxidoreductase
   Ubiquinone(m) [mito] + sn-Glycerol-3P(c) [cyto] <=> DHAP(c) [cyto] + Ubiquinol(m) [mito]
Subsystem: Oxidative Phosphorylation

1. D-Ribose-5-phosphate ketol-isomerase Pentose phosphate pathway EC:5.3.1.6
   Ribose-5P(r) <=> Ribulose-5P(r)  (golErMi)
2. r0570
   2-Deoxy-D-ribose-1P(c) <=> 2-Deoxy-D-ribose-5P(c)  (cyto)
Subsystem: Pentose phosphate pathway

1. 5,6-Dihydrothymine:NAD+ oxidoreductase Pyrimidine metabolism EC:1.3.1.1
   Dihydrothymine(c) + NAD+(c) <=> Thymine(c) + NADH(c)  (cyto)
Subsystem: Pyrimidine catabolism

1. 3-hydroxypropanoate:NAD+ oxidoreductase beta-Alanine metabolism / Propanoate metabolism EC:1.1.1.59
   Hydracrylate(m) + NAD+(m) => NADH(m) + 3-Oxopropanoate(m)  (mito)
Subsystem: Propanoate metabolism

1. Hypotaurine:NAD+ oxidoreductase Taurine and hypotaurine metabolism EC:1.8.1.3
   NAD+(c) + H2O(c) + Hypotaurine(c) <=> NADH(c) + Taurine(c)  (cyto)
Subsystem: Taurine and hypotaurine metabolism

1. r0584
   H2O(c) + Deamido-NAD(c) <=> AMP(c) + Nicotinate_ribonucleotide(c)  (cyto)
2. r0391
   Nicotinate_ribonucleotide(c) + PPi(c) <=> Nicotinate(c) + PRPP(c)  (cyto)
Subsystem: NAD Metabolism

1. NADPH:6,7-dihydropteridine oxidoreductase Folate biosynthesis EC:1.5.1.34
   Dihydrobiopterin(c) + NADPH(c) <=> Tetrahydrobiopterin(c) + NADP+(c)  (cyto)
2. 2-Amino-4-hydroxy-6-(erythro-1,2,3-trihydroxypropyl) dihydropteridine triphosphate 7,8-8,9-dihydrolase Folate biosynthesis EC:3.5.4.16
   6-[(1S,2R)-1,2-Dihydroxy-3-triphosphooxypropyl]-7,8-dihydropterin(c) + H2O(c) <=> 2,5-Diamino-6-(5-triphosphoryl-3,4-trihydroxy-2-oxopentyl)-_amino-4-oxopyrimidine(c)  (cyto)
Subsystem: TETRAHYDROBIOPTERIN METABOLISM

1. Succinate:Ubiquinone Oxidoreductase
   Ubiquinone(m) + Succinate(m) => Ubiquinol(m) + Fumarate(m)  (mito)
Subsystem: Citric Acid Cycle

1. Glutaryl Coenzyme A: (Acceptor) 2, 3-Oxidoreductase (Decarboxylating)
   Glutaryl-CoA(m) + Ubiquinone(m) <=> Crotonyl-CoA(m) + CO2(m) + Ubiquinol(m)  (mito)
Subsystem: Tryptophan metabolism

1. (5-L-Glutamyl)-L-amino-acid 5-glutamyltransferase (cyclizing) Glutathione metabolism EC:2.3.2.4
   gamma-Glutamyl-cysteine(c) => Cysteine(c) + 5-Oxoproline(c)  (cyto)
Subsystem: Glutathione metabolism

1. r1314
   3-Oxostearoyl-ACP(c) + NADPH(c) <=> 3-Hydroxystearoyl-ACP(c) + NADP+(c)  (cyto)
2. r1315
   3-Hydroxystearoyl-ACP(c) <=> (2E)-Octadecenoyl-ACP(c) + H2O(c)  (cyto)
Subsystem: Fatty acid synthesis